Organism: Homo sapiens
Category: Metabolic

Description:
A triglyceride (TG, triacylglycerol, TAG, or triacylglyceride) is an ester derived from glycerol and three fatty acids. Triglycerides are the main constituents of body fat in humans and other animals, as well as vegetable fat. They are also present in the blood to enable the bidirectional transference of adipose fat and blood glucose from the liver, and are a major component of human skin oils. (Wikipedia) De novo biosynthesis of triglycerides is also known as the phosphatidic acid pathway, and it is mainly associated with the liver and adipose tissue. All membrane-localized enzymes are coloured dark green in the image. First, dihydroxyacetone phosphate (or glycerone phosphate) from glycolysis is used by the cytosolic enzyme glycerol-3-phosphate dehydrogenase [NAD(+)] to synthesize sn-glycerol 3-phosphate. Second, the mitochondrial outer membrane enzyme glycerol-3-phosphate acyltransferase esterifies an acyl-group to the sn-1 position of sn-glycerol 3-phosphate to form 1-acyl-sn-glycerol 3-phosphate (lysophosphatidic acid or LPA). The next three steps are localized to the endoplasmic reticulum membrane. The enzyme 1-acyl-sn-glycerol-3-phosphate acyltransferase converts LPA into phosphatidic acid (1,2-diacyl-sn-glycerol 3-phosphate) by esterifying an acyl-group to the sn-2 position of the glycerol backbone. Next, magnesium-dependent phosphatidate phosphatase catalyzes the conversion of phosphatidic acid into diacylglycerol. Last, the enzyme diacylglycerol O-acyltransferase synthesizes triacylglycerol from diacylglycerol and a fatty acyl-CoA.

Reactions:
1. NADH + Dihydroxyacetone phosphate + Hydrogen Ion => NAD + Glycerol 3-phosphate; catalyst: Glycerol-3-phosphate dehydrogenase [NAD(+)], cytoplasmic (GPD1)
2. Anteisoheneicosanoyl-CoA + Glycerol 3-phosphate => Coenzyme A + LPA(a-21:0/0:0); catalyst: Glycerol-3-phosphate acyltransferase 1, mitochondrial (GPAM)
3. LPA(a-21:0/0:0) + Tetradecanoyl-CoA => Coenzyme A + PA(a-21:0/14:0); catalyst: 1-acyl-sn-glycerol-3-phosphate acyltransferase alpha (AGPAT1)
4. Water + PA(a-21:0/14:0) => DG(a-21:0/14:0/0:0) + Phosphate; catalyst: Phosphatidate phosphatase LPIN1 (LPIN1)
5. DG(a-21:0/14:0/0:0) + Eicosanoyl-CoA => Coenzyme A + TG(a-21:0/14:0/20:0); catalyst: Diacylglycerol O-acyltransferase 1 (DGAT1)

Linked pathways:
Glycolysis via Dihydroxyacetone phosphate

Proteins:
Glycerol-3-phosphate acyltransferase 1, mitochondrial (GPAM, Q9HCL2); Glycerol-3-phosphate dehydrogenase [NAD(+)], cytoplasmic (GPD1, P21695); 1-acyl-sn-glycerol-3-phosphate acyltransferase alpha (AGPAT1, Q99943); Diacylglycerol O-acyltransferase 1 (DGAT1, O75907); Phosphatidate phosphatase LPIN1 (LPIN1, Q14693)

Metabolites:
Anteisoheneicosanoyl-CoA; Coenzyme A; DG(a-21:0/14:0/0:0); Dihydroxyacetone phosphate; Eicosanoyl-CoA; Glycerol 3-phosphate; Hydrogen Ion; LPA(a-21:0/0:0); NAD; NADH; PA(a-21:0/14:0); Phosphate; TG(a-21:0/14:0/20:0); Tetradecanoyl-CoA; Water

References:
PMID 18238778, PMID 21873652, PMID 16214399, PMID 8944226, PMID 24549054, PMID 7772607, PMID 14702039, PMID 17974005

Pathway: De Novo Triacylglycerol Biosynthesis TG(a-21:0/14:0/20:0) (SMP0037961, PW038865)